Peptide metabolism in Helicobacter pylori Hp P 11
Subsystem of AGORA2 Helicobacter pylori Hp P 11, a genome-scale metabolic model of Helicobacter pylori Hp P 11, version 2.01. It holds 18 reactions and 2 genes.
Reactions are grouped by the subsystem they have in other AGORA2 strains.

1. Hydrolysis of L-alanyl-L-aspartate (ALAASP1c), EC 3.4.11.23
   L-alanyl-L-aspartate + H2O ⇌ L-alanine + L-aspartate  (cytoplasm)
   Genes: AYS06_RS07440 or AYS06_RS04135

2. Hydrolysis of L-alanyl-L-glutamine (ALAGLN1c), EC 3.4.11.23
   L-alanyl-L-glutamine + H2O ⇌ L-alanine + L-glutamine  (cytoplasm)
   Genes: AYS06_RS07440 or AYS06_RS04135

3. Hydrolysis of L-alanyl-L-glutamate (ALAGLU1c), EC 3.4.11.23
   L-alanyl-L-glutamate + H2O ⇌ L-alanine + L-glutamate  (cytoplasm)
   Genes: AYS06_RS07440 or AYS06_RS04135

4. Hydrolysis of L-alanylglycine (ALAGLY1c), EC 3.4.11.23
   L-alanylglycine + H2O ⇌ L-alanine + Glycine  (cytoplasm)
   Genes: AYS06_RS07440 or AYS06_RS04135

5. Hydrolysis of L-alanyl-L-histidine (ALAHIS1c), EC 3.4.11.23
   L-alanyl-L-histidine + H2O ⇌ L-alanine + L-histidine  (cytoplasm)
   Genes: AYS06_RS07440 or AYS06_RS04135

6. Hydrolysis of L-alanyl-L-leucine (ALALEU1c), EC 3.4.11.23
   L-alanyl-L-leucine + H2O ⇌ L-alanine + L-leucine  (cytoplasm)
   Genes: AYS06_RS07440 or AYS06_RS04135

7. Hydrolysis of L-alanyl-L-threonine (ALATHR1c), EC 3.4.11.23
   L-alanyl-L-threonine + H2O ⇌ L-alanine + L-threonine  (cytoplasm)
   Genes: AYS06_RS07440 or AYS06_RS04135

8. Hydrolysis of L-methionyl-L-alanine (METALA1c), EC 3.4.11.23
   H2O + L-methionyl-L-alanine ⇌ L-alanine + L-methionine  (cytoplasm)
   Genes: AYS06_RS07440 or AYS06_RS04135

9. Hydrolysis of Glycyl-L-methionine (GLYMET1c), EC 3.4.11.23
   Glycyl-L-methionine + H2O ⇌ Glycine + L-methionine  (cytoplasm)
   Genes: AYS06_RS07440 or AYS06_RS04135

10. Hydrolysis of Glycyl-L-asparagine (GLYASN1c), EC 3.4.11.23
   Glycyl-L-asparagine + H2O ⇌ L-asparagine + Glycine  (cytoplasm)
   Genes: AYS06_RS07440 or AYS06_RS04135

11. Hydrolysis of Glycyl-L-aspartate (GLYASP1c), EC 3.4.11.23
   Glycyl-L-aspartate + H2O ⇌ L-aspartate + Glycine  (cytoplasm)
   Genes: AYS06_RS07440 or AYS06_RS04135

12. Hydrolysis of Glycyl-L-glutamine (GLYGLN1c), EC 3.4.11.23
   Glycyl-L-glutamine + H2O ⇌ L-glutamine + Glycine  (cytoplasm)
   Genes: AYS06_RS07440 or AYS06_RS04135

13. Hydrolysis of Glycyl-L-glutamate (GLYGLU1c), EC 3.4.11.23
   Glycyl-L-glutamate + H2O ⇌ L-glutamate + Glycine  (cytoplasm)
   Genes: AYS06_RS07440 or AYS06_RS04135

14. Hydrolysis of Glycylleucine (GLYLEUHYDROc), EC 3.4.11.2
   Glycylleucine + H2O ⇌ Glycine + L-leucine  (cytoplasm)
   Genes: AYS06_RS07440 or AYS06_RS04135

15. Hydrolysis of Glycylphenylalanine (GLYPHEHYc), EC 3.4.11.2
   Glycylphenylalanine + H2O ⇌ Glycine + L-phenylalanine  (cytoplasm)
   Genes: AYS06_RS07440 or AYS06_RS04135

16. Hydrolysis of Prolylglycine (GLYPROPRO1c), EC 3.4.13.18
   Glycylproline + H2O ⇌ Glycine + L-proline  (cytoplasm)
   Genes: AYS06_RS07440 or AYS06_RS04135

17. Hydrolysis of Glycyl-L-tyrosine (GLYTYR1c), EC 3.4.11.23
   Glycyl-L-tyrosine + H2O ⇌ Glycine + L-tyrosine  (cytoplasm)
   Genes: AYS06_RS07440 or AYS06_RS04135

18. Gly-Cys aminopeptidase (AMPTASEGC)
   Gly-Cys + H2O → L-cysteine + Glycine  (cytoplasm)
   Genes: AYS06_RS07440 or AYS06_RS04135

Genes: AYS06_RS07440, AYS06_RS04135